One subsystem of KBase model GCF_000014285.1, a genome-scale metabolic model of Granulibacter bethesdensis CGDNIH1: 9 reactions and 5 genes.
The model file names no subsystems; reactions are grouped by the subsystem or pathway that their identifiers have in BiGG, VMH, KEGG or MetaCyc, so a group may be only a fragment of its pathway.

- Maltose <=> TRHL in the cytosol. Maltose alpha-D-glucosylmutase (EC 5.4.99.16), encoded by GBCGDNIH1_RS03860.
- ATP + Glucose-1-phosphate <=> PPi + ADPglucose in the cytosol. ATP:alpha-D-glucose-1-phosphate adenylyltransferase (EC 2.7.7.27), encoded by GBCGDNIH1_RS11790.
- H2O + CELB => 2 beta-D-Glucose in the cytosol. cellobiose glucohydrolase (EC 3.2.1.21), encoded by GBCGDNIH1_RS04450.
- Maltose + Amylotriose <=> D-Glucose + Maltotetraose in the cytosol. Amylomaltase (maltotriose) (EC 2.4.1.25, 2.4.1.8, 3.2.1.20), encoded by GBCGDNIH1_RS03845.
- Maltose + Maltotetraose <=> D-Glucose + Maltopentaose in the cytosol. Amylomaltase (maltotetraose) (EC 2.4.1.25, 2.4.1.8, 3.2.1.20), encoded by GBCGDNIH1_RS03845.
- Maltose + Maltopentaose <=> D-Glucose + Maltohexaose in the cytosol. Amylomaltase (maltopentaose) (EC 2.4.1.25, 2.4.1.8, 3.2.1.20), encoded by GBCGDNIH1_RS03845.
- D-Glucose + D-glucose-6-phosphate => H2O + Trehalose 6-phosphate in the cytosol. alpha,alpha-Trehalose-6-phosphate phosphoglucohydrolase (EC 3.2.1.122, 3.2.1.93), no gene assigned.
- H2O + Trehalose 6-phosphate => Phosphate + TRHL in the cytosol. Trehalose-6-phosphate phosphohydrolase (EC 3.1.3.12), encoded by GBCGDNIH1_RS08735.
- H2O + CELB => 2 D-Glucose in the cytosol. cellobiose glucohydrolase (EC 3.2.1.21, 3.2.1.74), encoded by GBCGDNIH1_RS04450.

Subsystem: Starch and sucrose metabolism